AGORA2 Salmonella enterica subsp enterica serovar Paratyphi A str GXS2268: Others
Organism: Salmonella enterica subsp enterica serovar Paratyphi A str GXS2268
5 reactions and 6 genes.

- L-Carnitinyl-CoA <-> crotonobetainyl-CoA + H2O in the cytosol. Carnityl-CoA dehydratse (EC 4.2.1.149), encoded by GXSPA_RS07185.
- 2,3-Dihydroxybenzoate + ATP + H+ -> (2,3-Dihydroxybenzoyl)adenylate + Diphosphate in the cytosol. 2,3-dihydroxybenzoate adenylate synthase (EC 2.7.7.58), encoded by GXSPA_RS16410.
- NADP+ + Protein dithiol <-> H+ + NADPH + Protein disulfide in the cytosol. NADPH protein-disulfide oxidoreductase, encoded by GXSPA_RS25445.
- Ubiquinone-8 + Tricarballylate -> cis-Aconitate + Ubiquinol-8 in the cytosol. Tricarballylate oxidase, encoded by GXSPA_RS16030 and GXSPA_RS16035.
- H2O + Peptide-L-methionine + Oxidized thioredoxin <-> Peptide-L-methionine (R)-S-oxide + Reduced thioredoxin in the cytosol. Peptide-methionine thioredoxin-disulfide S-oxidoreductase, encoded by GXSPA_RS13790.

Genes: GXSPA_RS07185, GXSPA_RS16410, GXSPA_RS25445, GXSPA_RS16030, GXSPA_RS16035, GXSPA_RS13790